Organism: Bos taurus
Category: Metabolic

Description
A triglyceride (TG, triacylglycerol, TAG, or triacylglyceride) is an ester derived from glycerol and three fatty acids. Triglycerides are the main constituents of body fat in humans and other animals, as well as vegetable fat. They are also present in the blood to enable the bidirectional transference of adipose fat and blood glucose from the liver, and are a major component of human skin oils (Wikipedia). De novo biosynthesis of triglycerides is also known as the phosphatidic acid pathway, and it is mainly associated with the liver and adipose tissue. All membrane-localized enzymes are coloured dark green in the image. First, dihydroxyacetone phosphate (or glycerone phosphate) from glycolysis is used by the cytosolic enzyme glycerol-3-phosphate dehydrogenase [NAD(+)] to synthesize sn-glycerol 3-phosphate. Second, the mitochondrial outer membrane enzyme glycerol-3-phosphate acyltransferase esterifies an acyl-group to the sn-1 position of sn-glycerol 3-phosphate to form 1-acyl-sn-glycerol 3-phosphate (lysophosphatidic acid or LPA). The next three steps are localized to the endoplasmic reticulum membrane. The enzyme 1-acyl-sn-glycerol-3-phosphate acyltransferase converts LPA into phosphatidic acid (1,2-diacyl-sn-glycerol 3-phosphate) by esterifying an acyl-group to the sn-2 position of the glycerol backbone. Next, magnesium-dependent phosphatidate phosphatase catalyzes the conversion of phosphatidic acid into diacylglycerol. Last, the enzyme diacylglycerol O-acyltransferase synthesizes triacylglycerol from diacylglycerol and a fatty acyl-CoA.

Proteins
Glycerol-3-phosphate dehydrogenase [NAD(+)], cytoplasmic (GPD1, Q5EA88); Dihydroxyacetone phosphate acyltransferase (GNPAT, A4IF87); Lipin 1 (LPIN1, E1BPE8); Diacylglycerol O-acyltransferase 1 (DGAT1, Q8MK44); 1-acyl-sn-glycerol-3-phosphate acyltransferase alpha (AGPAT1, Q95JH2)

Metabolites
Clupanodonoyl-CoA; Coenzyme A; DG(18:3(9Z,12Z,15Z)/22:5(7Z,10Z,13Z,16Z,19Z)/0:0); Dihydroxyacetone phosphate; Glycerol 3-phosphate; Hydrogen Ion; LPA(18:3(9Z,12Z,15Z)/0:0); NAD; NADH; PA(18:3(9Z,12Z,15Z)/22:5(7Z,10Z,13Z,16Z,19Z)); Phosphate; TG(18:3(9Z,12Z,15Z)/22:5(7Z,10Z,13Z,16Z,19Z)/24:0); Tetracosanoyl-CoA; Water; alpha-Linolenoyl-CoA

Steps
1. NADH + Dihydroxyacetone phosphate + Hydrogen Ion => NAD + Glycerol 3-phosphate; enzyme: Glycerol-3-phosphate dehydrogenase [NAD(+)], cytoplasmic (GPD1)
2. alpha-Linolenoyl-CoA + Glycerol 3-phosphate => Coenzyme A + LPA(18:3(9Z,12Z,15Z)/0:0); enzyme: Dihydroxyacetone phosphate acyltransferase (GNPAT)
3. Transport: LPA(18:3(9Z,12Z,15Z)/0:0) [Mitochondrial Outer Membrane] => LPA(18:3(9Z,12Z,15Z)/0:0) [Endoplasmic Reticulum Membrane]
4. Clupanodonoyl-CoA + LPA(18:3(9Z,12Z,15Z)/0:0) => Coenzyme A + PA(18:3(9Z,12Z,15Z)/22:5(7Z,10Z,13Z,16Z,19Z)); enzyme: 1-acyl-sn-glycerol-3-phosphate acyltransferase alpha (AGPAT1)
5. Water + PA(18:3(9Z,12Z,15Z)/22:5(7Z,10Z,13Z,16Z,19Z)) => DG(18:3(9Z,12Z,15Z)/22:5(7Z,10Z,13Z,16Z,19Z)/0:0) + Phosphate; enzyme: Lipin 1 (LPIN1)
6. Tetracosanoyl-CoA + DG(18:3(9Z,12Z,15Z)/22:5(7Z,10Z,13Z,16Z,19Z)/0:0) => Coenzyme A + TG(18:3(9Z,12Z,15Z)/22:5(7Z,10Z,13Z,16Z,19Z)/24:0); enzyme: Diacylglycerol O-acyltransferase 1 (DGAT1)

Linked pathways
Glycolysis via Dihydroxyacetone phosphate

References
PMID 8944226

Pathway: De Novo Triacylglycerol Biosynthesis TG(18:3(9Z,12Z,15Z)/22:5(7Z,10Z,13Z,16Z,19Z)/24:0) (SMP0076003, PW077019)